# Lysine degradation - Clavispora lusitaniae ATCC 42720
KEGG pathway clu00310
Organism: Clavispora lusitaniae ATCC 42720 (Eukaryotes > Fungi > Ascomycetes > Pichiomycetes)
Genes are placed on KEGG's reference pathway by orthology. The organism may not use every step.
Class: Metabolism > Amino acid metabolism

[Reactions]
- 5-Oxopentanoate <=> Glutarate. 5-Oxopentanoate + NAD+ + H2O <=> Glutarate + NADH + H+ (R02401, EC 1.2.1.20). Catalysed by succinate-semialdehyde dehydrogenase / glutarate-semialdehyde dehydrogenase: CLUG_00095, CLUG_03905.
- Acetoacetyl-CoA => Acetyl-CoA. 2 Acetyl-CoA <=> CoA + Acetoacetyl-CoA (R00238, EC 2.3.1.9). Catalysed by acetyl-CoA C-acetyltransferase: CLUG_05112.
- [Dihydrolipoyllysine-residue succinyltransferase] S-glutaryldihydrolipoyllysine => Glutaryl-CoA. Glutaryl-CoA + Enzyme N6-(dihydrolipoyl)lysine <=> CoA + [Dihydrolipoyllysine-residue succinyltransferase] S-glutaryldihydrolipoyllysine (R02571, EC 2.3.1.61). Catalysed by 2-oxoglutarate dehydrogenase E2 component (dihydrolipoamide succinyltransferase): CLUG_01495.
- Enzyme N6-(dihydrolipoyl)lysine => Enzyme N6-(lipoyl)lysine. Enzyme N6-(dihydrolipoyl)lysine + NAD+ <=> Enzyme N6-(lipoyl)lysine + NADH + H+ (R07618, EC 1.8.1.4). Catalysed by dihydrolipoyl dehydrogenase: CLUG_01686.
- L-Lysine => N6-(L-1,3-Dicarboxypropyl)-L-lysine. N6-(L-1,3-Dicarboxypropyl)-L-lysine + NAD+ + H2O <=> L-Lysine + 2-Oxoglutarate + NADH + H+ (R00715, EC 1.5.1.7). Catalysed by saccharopine dehydrogenase (NAD+, L-lysine forming): CLUG_04507.
- N6-(L-1,3-Dicarboxypropyl)-L-lysine <=> L-2-Aminoadipate 6-semialdehyde. N6-(L-1,3-Dicarboxypropyl)-L-lysine + NADP+ + H2O <=> L-Glutamate + L-2-Aminoadipate 6-semialdehyde + NADPH + H+ (R02315, EC 1.5.1.10). Catalysed by saccharopine dehydrogenase (NADP+, L-glutamate forming): CLUG_04206.
- Protein lysine => Protein N6-methyl-L-lysine. Protein lysine + S-Adenosyl-L-methionine <=> Protein N6-methyl-L-lysine + S-Adenosyl-L-homocysteine (R03875, EC 2.1.1.354, 2.1.1.359, 2.1.1.360, 2.1.1.59). Catalysed by [histone H3]-lysine4 N-trimethyltransferase SETD1: CLUG_03935; [histone H3]-lysine79 N-trimethyltransferase: CLUG_01248; [cytochrome c]-lysine N-methyltransferase: CLUG_01538; [histone H3]-lysine36 N-trimethyltransferase: CLUG_05142.
- Protein N6-methyl-L-lysine => Protein N6,N6-dimethyl-L-lysine. S-Adenosyl-L-methionine + Protein N6-methyl-L-lysine <=> S-Adenosyl-L-homocysteine + Protein N6,N6-dimethyl-L-lysine (R04866, EC 2.1.1.354, 2.1.1.359, 2.1.1.360, 2.1.1.59). Catalysed by [histone H3]-lysine4 N-trimethyltransferase SETD1: CLUG_03935; [histone H3]-lysine79 N-trimethyltransferase: CLUG_01248; [cytochrome c]-lysine N-methyltransferase: CLUG_01538; [histone H3]-lysine36 N-trimethyltransferase: CLUG_05142.
- Protein N6,N6-dimethyl-L-lysine => Protein N6,N6,N6-trimethyl-L-lysine. S-Adenosyl-L-methionine + Protein N6,N6-dimethyl-L-lysine <=> S-Adenosyl-L-homocysteine + Protein N6,N6,N6-trimethyl-L-lysine (R04867, EC 2.1.1.354, 2.1.1.359, 2.1.1.360, 2.1.1.59). Catalysed by [histone H3]-lysine4 N-trimethyltransferase SETD1: CLUG_03935; [histone H3]-lysine79 N-trimethyltransferase: CLUG_01248; [cytochrome c]-lysine N-methyltransferase: CLUG_01538; [histone H3]-lysine36 N-trimethyltransferase: CLUG_05142.
- N6,N6,N6-Trimethyl-L-lysine => (3S)-3-Hydroxy-N6,N6,N6-trimethyl-L-lysine. N6,N6,N6-Trimethyl-L-lysine + 2-Oxoglutarate + Oxygen <=> (3S)-3-Hydroxy-N6,N6,N6-trimethyl-L-lysine + Succinate + CO2 (R03451, EC 1.14.11.8). Catalysed by trimethyllysine dioxygenase: CLUG_01134.
- 4-Trimethylammoniobutanal => 4-Trimethylammoniobutanoate. 4-Trimethylammoniobutanal + NAD+ + H2O <=> 4-Trimethylammoniobutanoate + NADH + H+ (R03283, EC 1.2.1.3). Catalysed by aldehyde dehydrogenase (NAD+): CLUG_04537, CLUG_02094, CLUG_03192.
